Model Exported from COBRA Toolbox (emilpaulitz/PCM): Glyoxylate and dicarboxylate metabolism
Organism: an organism or community that the file does not name
10 reactions and 17 genes.

1. isocitrate hydro-lyase (cis-aconitate-forming), EC 4.2.1.3
   Isocitrate ⇌ H2O, water + cis-Aconitate  (chloroplast)
   Genes: TAV2_LOCUS10536 or lcl_OU466859.2_prot_CAH2052212.1_772

2. acetyl-CoA:oxaloacetate C-acetyltransferase (thioester-hydrolysing), EC 2.3.3.1, 2.3.3.3, 2.3.3.5, 2.3.3.16
   H2O, water + [FA0705] CoA 2:0 [Acetyl coenzyme A] + Oxaloacetate → CoA + H+, proton + Citrate  (chloroplast)
   Genes: lcl_OU466860.2_prot_CAH2058038.1_321 or lcl_OU466861.1_prot_CAH2063447.1_260

3. L-glutamate:ferredoxin oxidoreductase (transaminating), EC 1.4.7.1
   alpha-Ketoglutarate, 2-Oxoglutarate + Glutamine + 2 H+, proton + 2 Reduced ferredoxin → 2 Glutamate + 2 Oxidized ferredoxin  (chloroplast)
   Genes: TAV2_LOCUS13637 or TAV2_LOCUS21425 or lcl_OU466860.2_prot_CAH2058563.1_589 or lcl_OU466862.2_prot_CAH2074213.1_3686

4. acetyl-CoA:acetyl-CoA C-acetyltransferase, EC 2.3.1.16, 2.3.1.9
   2 [FA0705] CoA 2:0 [Acetyl coenzyme A] + 4 H+, proton ⇌ CoA + Acetoacetyl-CoA  (chloroplast)
   Genes: lcl_OU466858.1_prot_CAH2044819.1_1039
   Note: Evidence and GPR from Uniprot or BRENDA

5. citrate hydro-lyase (cis-aconitate-forming), EC 4.2.1.3
   Citrate ⇌ H2O, water + cis-Aconitate  (chloroplast)
   Genes: TAV2_LOCUS10536 or lcl_OU466859.2_prot_CAH2052212.1_772

6. 10-formyltetrahydrofolate amidohydrolase, EC 3.5.1.10
   H2O, water + 10-Formyltetrahydrofolate → Formate + H+, proton + 5,6,7,8-Tetrahydrofolate  (chloroplast)
   Genes: GRMZM2G019437_T03.CDS or GRMZM2G155626_T01.CDS or GRMZM2G019437_T01.CDS or GRMZM2G019437_T02.CDS or GRMZM2G168281_T01.CDS
   Note: Evidence and GPR from Uniprot or BRENDA

7. formate:NAD+ oxidoreductase, EC 1.17.1.9
   NAD+ + Formate ⇌ NADH + CO2, carbon dioxide  (chloroplast)
   Genes: lcl_OU466862.2_prot_CAH2072734.1_2862

8. D-glycerate:NADP+ 2-oxidoreductase, EC 1.1.1.79, 1.1.1.81
   NADPH + Hydroxypyruvate → NADP+ + Glycerate  (chloroplast)
   Genes: lcl_OU466857.2_prot_CAH2037122.1_2526
   Note: Imported from aragem model, gpr from Uniprot

9. oxalyl-CoA carboxy-lyase (formyl-CoA-forming), EC 4.1.1.8
   Oxalyl-CoA → CO2, carbon dioxide + Formyl-CoA  (chloroplast)
   Note: Evidence and GPR from Uniprot or BRENDA

10. methylmalonyl-CoA epimerase, EC 5.1.99.1
   (R)-Methylmalonyl-CoA → (S)-Methylmalonyl-CoA  (chloroplast)
   Genes: Potri.018G056200
   Note: Evidence and GPR from Uniprot or BRENDA

Genes: TAV2_LOCUS13637, TAV2_LOCUS21425, lcl_OU466860.2_prot_CAH2058563.1_589, lcl_OU466862.2_prot_CAH2074213.1_3686, lcl_OU466860.2_prot_CAH2058038.1_321, lcl_OU466861.1_prot_CAH2063447.1_260, lcl_OU466862.2_prot_CAH2072734.1_2862, TAV2_LOCUS10536, lcl_OU466859.2_prot_CAH2052212.1_772, lcl_OU466857.2_prot_CAH2037122.1_2526, lcl_OU466858.1_prot_CAH2044819.1_1039, GRMZM2G019437_T03.CDS, GRMZM2G155626_T01.CDS, GRMZM2G019437_T01.CDS, GRMZM2G019437_T02.CDS, GRMZM2G168281_T01.CDS, Potri.018G056200